bin24.mdl (vicru93/Community-scale-metabolic-modelling-in-AD): Peptidoglycan biosynthesis
Organism: an organism or community that the file does not name
5 reactions and 8 genes.
The model file names no subsystems; reactions are grouped by the subsystem or pathway that their identifiers have in BiGG, VMH, KEGG or MetaCyc, so a group may be only a fragment of its pathway.

reaction | equation | compartment | EC | gene rule | PMID
rxn03933_c0: UDP-N-acetyl-D-glucosamine:N-acetyl-alpha-D-muramyl(oyl-L-Ala-gamma-D-Glu-L-Lys-D-Ala-D-Ala)-diphosphoundecaprenol 4-beta-N-acetylglucosaminlytransferase | UDP-N-acetylglucosamine + MurAc(oyl-L-Ala-D-gamma-Glu-L-Lys-D-Ala-D-Ala)-diphospho- undecaprenol <-> UDP + Undecaprenyl-diphospho-N-acetylmuramoyl-(N-acetylglucosamine)-L-alanyl-gamma-D-glutamyl-L-lysyl-D-alanyl-D-alanine | cytosol | 2.4.1.227 | bin24_SPAdes_re-assembly_contigs.fa_assembly.RAST.CDS.598_mRNA and bin24_SPAdes_re-assembly_contigs.fa_assembly.RAST.CDS.598 | -
rxn03141_c0: UDP-N-acetylmuramoyl-L-alanyl-D-glutamyl-L-lysine:alanyl-D-alanine | ATP + Ala-Ala + UDP-N-acetylmuramoyl-L-alanyl-gamma-D-glutamyl-L-lysine -> ADP + Phosphate + H+ + UDPMurAc(oyl-L-Ala-D-gamma-Glu-L-Lys-D-Ala-D-Ala) | cytosol | 6.3.2.10 | bin24_SPAdes_re-assembly_contigs.fa_assembly.RAST.CDS.669 and bin24_SPAdes_re-assembly_contigs.fa_assembly.RAST.CDS.669_mRNA | -
rxn03901_c0: Undecaprenyl-diphosphate phosphohydrolase | H2O + Bactoprenyl diphosphate -> Phosphate + 2 H+ + Undecaprenylphosphate | cytosol | 3.6.1.27 | bin24_SPAdes_re-assembly_contigs.fa_assembly.RAST.CDS.1141_mRNA and bin24_SPAdes_re-assembly_contigs.fa_assembly.RAST.CDS.1141 and bin24_SPAdes_re-assembly_contigs.fa_assembly.RAST.CDS.1649 and bin24_SPAdes_re-assembly_contigs.fa_assembly.RAST.CDS.1649_mRNA | -
rxn03904_c0: UDP-N-acetylmuramoyl-L-alanyl-gamma-D-glutamyl-meso-2,6-diaminopimeloyl-D-alanyl-D-alanine:undecaprenyl-phosphate phospho-N-acetylmuramoyl-pentapeptide-transferase | Undecaprenylphosphate + UDP-N-acetylmuramoyl-L-alanyl-D-glutamyl-6-carboxy-L-lysyl-D-alanyl- D-alanine -> UMP + Undecaprenyl-diphospho-N-acetylmuramoyl-L-alanyl-D-glutamyl-meso-2-6-diaminopimeloyl-D-alanyl-D-alanine | cytosol | 2.7.8.13 | - | -
rxn03408_c0: UDP-N-acetyl-D-glucosamine:undecaprenyl-diphospho-N-acetylmuramoyl-L-alanyl-gamma-D-glutamyl-meso-2,6-diaminopimeloyl-D-alanyl-D-alanine 4-beta-N-acetylglucosaminlytransferase | UDP-N-acetylglucosamine + Undecaprenyl-diphospho-N-acetylmuramoyl-L-alanyl-D-glutamyl-meso-2-6-diaminopimeloyl-D-alanyl-D-alanine <-> UDP + Undecaprenyl-diphospho-N-acetylmuramoyl--N-acetylglucosamine-L-ala-D-glu-meso-2-6-diaminopimeloyl-D-ala-D-ala | cytosol | 2.4.1.227 | bin24_SPAdes_re-assembly_contigs.fa_assembly.RAST.CDS.598_mRNA and bin24_SPAdes_re-assembly_contigs.fa_assembly.RAST.CDS.598 | -